AGORA2 Pseudomonas fluorescens R124: Benzoate degradation
Organism: Pseudomonas fluorescens R124
5 reactions and 9 genes.
Reactions are grouped by the subsystem they have in other AGORA2 strains.

- 2-Hydroxymuconate <=> 4-Oxalocrotonate in the cytoplasm. 4-oxalocrotonate tautomerase (EC 5.3.2.6), encoded by I1A_RS11170.
- Protocatechuate + O2 => 3-Carboxy-cis,cis-muconate + 2 proton in the cytoplasm. protocatechuate 3,4-dioxygenase (EC 1.13.11.3), encoded by I1A_RS06320 or I1A_RS06315.
- 2-Carboxy-2,5-dihydro-5-oxofuran-2-acetate <=> 3-Carboxy-cis,cis-muconate + proton in the cytoplasm. 2-Carboxy-2,5-dihydro-5-oxofuran-2-acetate lyase (decyclizing) (EC 5.5.1.2), encoded by I1A_RS06330.
- 2-Carboxy-2,5-dihydro-5-oxofuran-2-acetate + proton => 5-Oxo-4,5-dihydrofuran-2-acetate + Carbon dioxide in the cytoplasm. 4-carboxymuconolactone decarboxylase (EC 4.1.1.44), encoded by I1A_RS04140 or I1A_RS15885 or I1A_RS06340.
- 5-Oxo-4,5-dihydrofuran-2-acetate + Water => 3-Oxoadipate + proton in the cytoplasm. 3-oxoadipate enol-lactone hydrolase (EC 3.1.1.24), encoded by I1A_RS06335 or I1A_RS18835.

Genes: I1A_RS11170, I1A_RS06320, I1A_RS06315, I1A_RS04140, I1A_RS15885, I1A_RS06340, I1A_RS06335, I1A_RS18835, I1A_RS06330